Reactions with no subsystem in an organism or community that the file does not name (part 61 of 106)
Subsystem of modelKMX_PHO (edkerk/pcSecYeastSpecies), a genome-scale metabolic model of an organism or community that the file does not name. It holds 17128 reactions and 738 genes.

13717. KLMA_50332_Post_translation_PSTA_sec_SEC61SEC63C_complex
   KLMA 50332 translocate 2 → KLMA 50332 translocate 3  (cytoplasm)

13718. KLMA_50345 folding into c
   KLMA 50345 peptide → KLMA 50345 folding  (cytoplasm)

13719. KLMA_50345 Misfolding
   KLMA 50345 folding → KLMA 50345 misfolding  (cytoplasm)

13720. KLMA_50345 Misfolding
   KLMA 50345 misfolding → KLMA 50345 subunit  (cytoplasm)

13721. r_KLMA_50345_subunit_degradation
   488 ATP + 488 H2O + KLMA 50345 subunit → 488 H+ + 488 ADP + 488 phosphate + 32 L-glycine + 30 L-serine + 27 L-glutamate + 14 L-glutamine + 16 L-aspartate + 24 L-alanine + 18 L-asparagine + 15 L-arginine + 20 L-threonine + 8 L-cysteine + L-tryptophan + 7 L-methionine + 35 L-leucine + 27 L-valine + 31 L-isoleucine + 19 L-lysine + 21 L-proline + 6 L-histidine + 10 L-phenylalanine + 16 L-tyrosine  (cytoplasm)

13722. KLMA_50347 folding into c
   KLMA 50347 peptide → KLMA 50347 folding  (cytoplasm)

13723. KLMA_50347 Misfolding
   KLMA 50347 folding → KLMA 50347 misfolding  (cytoplasm)

13724. KLMA_50347 Misfolding
   KLMA 50347 misfolding → KLMA 50347 subunit  (cytoplasm)

13725. r_KLMA_50347_subunit_degradation
   926 ATP + 926 H2O + KLMA 50347 subunit → 926 H+ + 926 ADP + 926 phosphate + 47 L-glycine + 42 L-serine + 46 L-glutamate + 26 L-glutamine + 43 L-aspartate + 48 L-alanine + 27 L-asparagine + 46 L-arginine + 39 L-threonine + 18 L-cysteine + 10 L-tryptophan + 21 L-methionine + 72 L-leucine + 45 L-valine + 47 L-isoleucine + 33 L-lysine + 32 L-proline + 14 L-histidine + 33 L-phenylalanine + 25 L-tyrosine  (cytoplasm)

13726. KLMA_50349 folding into c
   KLMA 50349 peptide → KLMA 50349 folding  (cytoplasm)

13727. KLMA_50349 Misfolding
   KLMA 50349 folding → KLMA 50349 misfolding  (cytoplasm)

13728. KLMA_50349 Misfolding
   KLMA 50349 misfolding → KLMA 50349 subunit  (cytoplasm)

13729. r_KLMA_50349_subunit_degradation
   1146 ATP + 1146 H2O + KLMA 50349 subunit → 1146 H+ + 1146 ADP + 1146 phosphate + 37 L-glycine + 76 L-serine + 76 L-glutamate + 33 L-glutamine + 49 L-aspartate + 54 L-alanine + 40 L-asparagine + 25 L-arginine + 55 L-threonine + 9 L-cysteine + 12 L-tryptophan + 21 L-methionine + 96 L-leucine + 58 L-valine + 47 L-isoleucine + 67 L-lysine + 30 L-proline + 15 L-histidine + 52 L-phenylalanine + 31 L-tyrosine  (cytoplasm)

13730. KLMA_50360_Post_translation_PSTA_sec_RAC_complex
   KLMA 50360 peptide → KLMA 50360 translocate 1  (cytoplasm)

13731. KLMA_50360_Post_translation_PSTA_sec_Ssa1_Ydj1_Snl1_complex
   ATP + H2O + KLMA 50360 translocate 1 → H+ + ADP + phosphate + KLMA 50360 translocate 2  (cytoplasm)

13732. KLMA_50360_Post_translation_PSTA_sec_SEC61SEC63C_complex
   KLMA 50360 translocate 2 → KLMA 50360 translocate 3  (cytoplasm)

13733. KLMA_50361_Post_translation_PSTA_sec_RAC_complex
   KLMA 50361 peptide → KLMA 50361 translocate 1  (cytoplasm)

13734. KLMA_50361_Post_translation_PSTA_sec_Ssa1_Ydj1_Snl1_complex
   ATP + H2O + KLMA 50361 translocate 1 → H+ + ADP + phosphate + KLMA 50361 translocate 2  (cytoplasm)

13735. KLMA_50361_Post_translation_PSTA_sec_SEC61SEC63C_complex
   KLMA 50361 translocate 2 → KLMA 50361 translocate 3  (cytoplasm)

13736. KLMA_50362 signal peptide recognition
   KLMA 50362 peptide → KLMA 50362 translocate 1  (cytoplasm)

13737. KLMA_50362 signal peptide recognition
   KLMA 50362 translocate 1 → KLMA 50362 translocate 2  (cytoplasm)

13738. Biding of KLMA_50362-SRPC-SRC to the translocator SEC61C SRCPC and SRC dissociation
   2 H2O + 2 GTP + KLMA 50362 translocate 2 → H+ + 2 phosphate + 2 GDP + KLMA 50362 translocate 3  (cytoplasm)

13739. Biding of KLMA_50362-SRPC-SRC to the translocator SEC61C alternative SRCPC and SRC dissociation
   2 H2O + 2 GTP + KLMA 50362 translocate 2 → H+ + 2 phosphate + 2 GDP + KLMA 50362 translocate 3  (cytoplasm)

13740. KLMA_50363_Post_translation_PSTA_sec_RAC_complex
   KLMA 50363 peptide → KLMA 50363 translocate 1  (cytoplasm)

13741. KLMA_50363_Post_translation_PSTA_sec_Ssa1_Ydj1_Snl1_complex
   ATP + H2O + KLMA 50363 translocate 1 → H+ + ADP + phosphate + KLMA 50363 translocate 2  (cytoplasm)

13742. KLMA_50363_Post_translation_PSTA_sec_SEC61SEC63C_complex
   KLMA 50363 translocate 2 → KLMA 50363 translocate 3  (cytoplasm)

13743. KLMA_50364_Post_translation_PSTA_sec_RAC_complex
   KLMA 50364 peptide → KLMA 50364 translocate 1  (cytoplasm)

13744. KLMA_50364_Post_translation_PSTA_sec_Ssa1_Ydj1_Snl1_complex
   ATP + H2O + KLMA 50364 translocate 1 → H+ + ADP + phosphate + KLMA 50364 translocate 2  (cytoplasm)

13745. KLMA_50364_Post_translation_PSTA_sec_SEC61SEC63C_complex
   KLMA 50364 translocate 2 → KLMA 50364 translocate 3  (cytoplasm)

13746. KLMA_50368 signal peptide recognition
   KLMA 50368 peptide → KLMA 50368 translocate 1  (cytoplasm)

13747. KLMA_50368 signal peptide recognition
   KLMA 50368 translocate 1 → KLMA 50368 translocate 2  (cytoplasm)

13748. Biding of KLMA_50368-SRPC-SRC to the translocator SEC61C SRCPC and SRC dissociation
   2 H2O + 2 GTP + KLMA 50368 translocate 2 → H+ + 2 phosphate + 2 GDP + KLMA 50368 translocate 3  (cytoplasm)

13749. Biding of KLMA_50368-SRPC-SRC to the translocator SEC61C alternative SRCPC and SRC dissociation
   2 H2O + 2 GTP + KLMA 50368 translocate 2 → H+ + 2 phosphate + 2 GDP + KLMA 50368 translocate 3  (cytoplasm)

13750. KLMA_50381 signal peptide recognition
   KLMA 50381 peptide → KLMA 50381 translocate 1  (cytoplasm)

13751. KLMA_50381 signal peptide recognition
   KLMA 50381 translocate 1 → KLMA 50381 translocate 2  (cytoplasm)

13752. Biding of KLMA_50381-SRPC-SRC to the translocator SEC61C SRCPC and SRC dissociation
   2 H2O + 2 GTP + KLMA 50381 translocate 2 → H+ + 2 phosphate + 2 GDP + KLMA 50381 translocate 3  (cytoplasm)

13753. Biding of KLMA_50381-SRPC-SRC to the translocator SEC61C alternative SRCPC and SRC dissociation
   2 H2O + 2 GTP + KLMA 50381 translocate 2 → H+ + 2 phosphate + 2 GDP + KLMA 50381 translocate 3  (cytoplasm)

13754. KLMA_50384 folding into c
   KLMA 50384 peptide → KLMA 50384 folding  (cytoplasm)

13755. KLMA_50384 Misfolding
   KLMA 50384 folding → KLMA 50384 misfolding  (cytoplasm)

13756. KLMA_50384 Misfolding
   KLMA 50384 misfolding → KLMA 50384 subunit  (cytoplasm)

13757. r_KLMA_50384_subunit_degradation
   561 ATP + 561 H2O + KLMA 50384 subunit → 561 H+ + 561 ADP + 561 phosphate + 29 L-glycine + 26 L-serine + 36 L-glutamate + 10 L-glutamine + 31 L-aspartate + 35 L-alanine + 20 L-asparagine + 12 L-arginine + 17 L-threonine + 4 L-cysteine + 2 L-tryptophan + 9 L-methionine + 35 L-leucine + 27 L-valine + 27 L-isoleucine + 34 L-lysine + 26 L-proline + 13 L-histidine + 29 L-phenylalanine + 11 L-tyrosine  (cytoplasm)

13758. KLMA_50389 folding into c
   KLMA 50389 peptide → KLMA 50389 folding  (cytoplasm)

13759. KLMA_50389 Misfolding
   KLMA 50389 folding → KLMA 50389 misfolding  (cytoplasm)

13760. KLMA_50389 Misfolding
   KLMA 50389 misfolding → KLMA 50389 subunit  (cytoplasm)

13761. r_KLMA_50389_subunit_degradation
   1206 ATP + 1206 H2O + KLMA 50389 subunit → 1206 H+ + 1206 ADP + 1206 phosphate + 50 L-glycine + 78 L-serine + 71 L-glutamate + 28 L-glutamine + 56 L-aspartate + 40 L-alanine + 53 L-asparagine + 44 L-arginine + 44 L-threonine + 8 L-cysteine + 13 L-tryptophan + 16 L-methionine + 84 L-leucine + 65 L-valine + 61 L-isoleucine + 74 L-lysine + 30 L-proline + 25 L-histidine + 51 L-phenylalanine + 38 L-tyrosine  (cytoplasm)

13762. KLMA_50390 signal peptide recognition
   KLMA 50390 peptide → KLMA 50390 translocate 1  (cytoplasm)

13763. KLMA_50390 signal peptide recognition
   KLMA 50390 translocate 1 → KLMA 50390 translocate 2  (cytoplasm)

13764. Biding of KLMA_50390-SRPC-SRC to the translocator SEC61C SRCPC and SRC dissociation
   2 H2O + 2 GTP + KLMA 50390 translocate 2 → H+ + 2 phosphate + 2 GDP + KLMA 50390 translocate 3  (cytoplasm)

13765. Biding of KLMA_50390-SRPC-SRC to the translocator SEC61C alternative SRCPC and SRC dissociation
   2 H2O + 2 GTP + KLMA 50390 translocate 2 → H+ + 2 phosphate + 2 GDP + KLMA 50390 translocate 3  (cytoplasm)

13766. KLMA_50396_Post_translation_PSTA_sec_RAC_complex
   KLMA 50396 peptide → KLMA 50396 translocate 1  (cytoplasm)

13767. KLMA_50396_Post_translation_PSTA_sec_Ssa1_Ydj1_Snl1_complex
   ATP + H2O + KLMA 50396 translocate 1 → H+ + ADP + phosphate + KLMA 50396 translocate 2  (cytoplasm)

13768. KLMA_50396_Post_translation_PSTA_sec_SEC61SEC63C_complex
   KLMA 50396 translocate 2 → KLMA 50396 translocate 3  (cytoplasm)

13769. KLMA_50402 folding into c
   KLMA 50402 peptide → KLMA 50402 folding  (cytoplasm)

13770. KLMA_50402 Misfolding
   KLMA 50402 folding → KLMA 50402 misfolding  (cytoplasm)

13771. KLMA_50402 Misfolding
   KLMA 50402 misfolding → KLMA 50402 subunit  (cytoplasm)

13772. r_KLMA_50402_subunit_degradation
   752 ATP + 752 H2O + KLMA 50402 subunit → 752 H+ + 752 ADP + 752 phosphate + 31 L-glycine + 52 L-serine + 48 L-glutamate + 19 L-glutamine + 36 L-aspartate + 39 L-alanine + 22 L-asparagine + 23 L-arginine + 30 L-threonine + 13 L-cysteine + 8 L-tryptophan + 10 L-methionine + 44 L-leucine + 47 L-valine + 30 L-isoleucine + 43 L-lysine + 31 L-proline + 10 L-histidine + 28 L-phenylalanine + 16 L-tyrosine  (cytoplasm)

13773. KLMA_50412 signal peptide recognition
   KLMA 50412 peptide → KLMA 50412 translocate 1  (cytoplasm)

13774. KLMA_50412 signal peptide recognition
   KLMA 50412 translocate 1 → KLMA 50412 translocate 2  (cytoplasm)

13775. Biding of KLMA_50412-SRPC-SRC to the translocator SEC61C SRCPC and SRC dissociation
   2 H2O + 2 GTP + KLMA 50412 translocate 2 → H+ + 2 phosphate + 2 GDP + KLMA 50412 translocate 3  (cytoplasm)

13776. Biding of KLMA_50412-SRPC-SRC to the translocator SEC61C alternative SRCPC and SRC dissociation
   2 H2O + 2 GTP + KLMA 50412 translocate 2 → H+ + 2 phosphate + 2 GDP + KLMA 50412 translocate 3  (cytoplasm)

13777. KLMA_50419 folding into c
   KLMA 50419 peptide → KLMA 50419 folding  (cytoplasm)

13778. KLMA_50419 Misfolding
   KLMA 50419 folding → KLMA 50419 misfolding  (cytoplasm)

13779. KLMA_50419 Misfolding
   KLMA 50419 misfolding → KLMA 50419 subunit  (cytoplasm)

13780. r_KLMA_50419_subunit_degradation
   713 ATP + 713 H2O + KLMA 50419 subunit → 713 H+ + 713 ADP + 713 phosphate + 39 L-glycine + 31 L-serine + 40 L-glutamate + 25 L-glutamine + 27 L-aspartate + 34 L-alanine + 30 L-asparagine + 23 L-arginine + 33 L-threonine + 8 L-cysteine + 6 L-tryptophan + 11 L-methionine + 34 L-leucine + 29 L-valine + 27 L-isoleucine + 33 L-lysine + 38 L-proline + 21 L-histidine + 31 L-phenylalanine + 30 L-tyrosine  (cytoplasm)

13781. KLMA_50431 folding into c
   KLMA 50431 peptide → KLMA 50431 folding  (cytoplasm)

13782. KLMA_50431 Misfolding
   KLMA 50431 folding → KLMA 50431 misfolding  (cytoplasm)

13783. KLMA_50431 Misfolding
   KLMA 50431 misfolding → KLMA 50431 subunit  (cytoplasm)

13784. r_KLMA_50431_subunit_degradation
   1431 ATP + 1431 H2O + KLMA 50431 subunit → 1431 H+ + 1431 ADP + 1431 phosphate + 60 L-glycine + 66 L-serine + 99 L-glutamate + 41 L-glutamine + 63 L-aspartate + 87 L-alanine + 48 L-asparagine + 38 L-arginine + 56 L-threonine + 13 L-cysteine + 23 L-tryptophan + 16 L-methionine + 93 L-leucine + 74 L-valine + 65 L-isoleucine + 110 L-lysine + 48 L-proline + 22 L-histidine + 46 L-phenylalanine + 34 L-tyrosine  (cytoplasm)

13785. KLMA_50433_Post_translation_PSTA_sec_RAC_complex
   KLMA 50433 peptide → KLMA 50433 translocate 1  (cytoplasm)

13786. KLMA_50433_Post_translation_PSTA_sec_Ssa1_Ydj1_Snl1_complex
   ATP + H2O + KLMA 50433 translocate 1 → H+ + ADP + phosphate + KLMA 50433 translocate 2  (cytoplasm)

13787. KLMA_50433_Post_translation_PSTA_sec_SEC61SEC63C_complex
   KLMA 50433 translocate 2 → KLMA 50433 translocate 3  (cytoplasm)

13788. KLMA_50434 signal peptide recognition
   KLMA 50434 peptide → KLMA 50434 translocate 1  (cytoplasm)

13789. KLMA_50434 signal peptide recognition
   KLMA 50434 translocate 1 → KLMA 50434 translocate 2  (cytoplasm)

13790. Biding of KLMA_50434-SRPC-SRC to the translocator SEC61C SRCPC and SRC dissociation
   2 H2O + 2 GTP + KLMA 50434 translocate 2 → H+ + 2 phosphate + 2 GDP + KLMA 50434 translocate 3  (cytoplasm)

13791. Biding of KLMA_50434-SRPC-SRC to the translocator SEC61C alternative SRCPC and SRC dissociation
   2 H2O + 2 GTP + KLMA 50434 translocate 2 → H+ + 2 phosphate + 2 GDP + KLMA 50434 translocate 3  (cytoplasm)

13792. KLMA_50447 signal peptide recognition
   KLMA 50447 peptide → KLMA 50447 translocate 1  (cytoplasm)

13793. KLMA_50447 signal peptide recognition
   KLMA 50447 translocate 1 → KLMA 50447 translocate 2  (cytoplasm)

13794. Biding of KLMA_50447-SRPC-SRC to the translocator SEC61C SRCPC and SRC dissociation
   2 H2O + 2 GTP + KLMA 50447 translocate 2 → H+ + 2 phosphate + 2 GDP + KLMA 50447 translocate 3  (cytoplasm)

13795. Biding of KLMA_50447-SRPC-SRC to the translocator SEC61C alternative SRCPC and SRC dissociation
   2 H2O + 2 GTP + KLMA 50447 translocate 2 → H+ + 2 phosphate + 2 GDP + KLMA 50447 translocate 3  (cytoplasm)

13796. KLMA_50452 folding into c
   KLMA 50452 peptide → KLMA 50452 folding  (cytoplasm)

13797. KLMA_50452 Misfolding
   KLMA 50452 folding → KLMA 50452 misfolding  (cytoplasm)

13798. KLMA_50452 Misfolding
   KLMA 50452 misfolding → KLMA 50452 subunit  (cytoplasm)

13799. r_KLMA_50452_subunit_degradation
   535 ATP + 535 H2O + KLMA 50452 subunit → 535 H+ + 535 ADP + 535 phosphate + 24 L-glycine + 37 L-serine + 18 L-glutamate + 15 L-glutamine + 31 L-aspartate + 27 L-alanine + 17 L-asparagine + 17 L-arginine + 27 L-threonine + 5 L-cysteine + L-tryptophan + 6 L-methionine + 43 L-leucine + 28 L-valine + 33 L-isoleucine + 27 L-lysine + 19 L-proline + 7 L-histidine + 18 L-phenylalanine + 13 L-tyrosine  (cytoplasm)

13800. KLMA_50459 folding into c
   KLMA 50459 peptide → KLMA 50459 folding  (cytoplasm)

13801. KLMA_50459 Misfolding
   KLMA 50459 folding → KLMA 50459 misfolding  (cytoplasm)

13802. KLMA_50459 Misfolding
   KLMA 50459 misfolding → KLMA 50459 subunit  (cytoplasm)

13803. r_KLMA_50459_subunit_degradation
   192 ATP + 192 H2O + KLMA 50459 subunit → 192 H+ + 192 ADP + 192 phosphate + 18 L-glycine + 10 L-serine + 7 L-glutamate + 8 L-glutamine + 10 L-aspartate + 14 L-alanine + 4 L-asparagine + 9 L-arginine + 11 L-threonine + L-cysteine + 2 L-methionine + 8 L-leucine + 14 L-valine + 11 L-isoleucine + 7 L-lysine + 5 L-proline + 2 L-histidine + 4 L-phenylalanine + 4 L-tyrosine  (cytoplasm)

13804. KLMA_50467 folding into c
   KLMA 50467 peptide → KLMA 50467 folding  (cytoplasm)

13805. KLMA_50467 Misfolding
   KLMA 50467 folding → KLMA 50467 misfolding  (cytoplasm)

13806. KLMA_50467 Misfolding
   KLMA 50467 misfolding → KLMA 50467 subunit  (cytoplasm)

13807. r_KLMA_50467_subunit_degradation
   308 ATP + 308 H2O + KLMA 50467 subunit → 308 H+ + 308 ADP + 308 phosphate + 21 L-glycine + 19 L-serine + 17 L-glutamate + 8 L-glutamine + 16 L-aspartate + 12 L-alanine + 8 L-asparagine + 6 L-arginine + 17 L-threonine + 3 L-cysteine + L-tryptophan + 4 L-methionine + 13 L-leucine + 27 L-valine + 23 L-isoleucine + 17 L-lysine + 5 L-proline + 7 L-histidine + 9 L-phenylalanine + 5 L-tyrosine  (cytoplasm)

13808. KLMA_50471 folding into c
   KLMA 50471 peptide → KLMA 50471 folding  (cytoplasm)

13809. KLMA_50471 Misfolding
   KLMA 50471 folding → KLMA 50471 misfolding  (cytoplasm)

13810. KLMA_50471 Misfolding
   KLMA 50471 misfolding → KLMA 50471 subunit  (cytoplasm)

13811. r_KLMA_50471_subunit_degradation
   1341 ATP + 1341 H2O + KLMA 50471 subunit → 1341 H+ + 1341 ADP + 1341 phosphate + 54 L-glycine + 86 L-serine + 82 L-glutamate + 36 L-glutamine + 60 L-aspartate + 73 L-alanine + 60 L-asparagine + 39 L-arginine + 55 L-threonine + 3 L-cysteine + 9 L-tryptophan + 7 L-methionine + 103 L-leucine + 80 L-valine + 66 L-isoleucine + 69 L-lysine + 46 L-proline + 9 L-histidine + 54 L-phenylalanine + 42 L-tyrosine  (cytoplasm)

13812. KLMA_50477 folding into c
   KLMA 50477 peptide → KLMA 50477 folding  (cytoplasm)

13813. KLMA_50477 Misfolding
   KLMA 50477 folding → KLMA 50477 misfolding  (cytoplasm)

13814. KLMA_50477 Misfolding
   KLMA 50477 misfolding → KLMA 50477 subunit  (cytoplasm)

13815. r_KLMA_50477_subunit_degradation
   336 ATP + 336 H2O + KLMA 50477 subunit → 336 H+ + 336 ADP + 336 phosphate + 18 L-glycine + 15 L-serine + 12 L-glutamate + 12 L-glutamine + 21 L-aspartate + 13 L-alanine + 14 L-asparagine + 6 L-arginine + 14 L-threonine + 10 L-cysteine + 6 L-tryptophan + 3 L-methionine + 29 L-leucine + 27 L-valine + 10 L-isoleucine + 21 L-lysine + 5 L-proline + 6 L-histidine + 9 L-phenylalanine + 9 L-tyrosine  (cytoplasm)

13816. KLMA_50482 signal peptide recognition
   KLMA 50482 peptide → KLMA 50482 translocate 1  (cytoplasm)

13817. KLMA_50482 signal peptide recognition
   KLMA 50482 translocate 1 → KLMA 50482 translocate 2  (cytoplasm)

13818. Biding of KLMA_50482-SRPC-SRC to the translocator SEC61C SRCPC and SRC dissociation
   2 H2O + 2 GTP + KLMA 50482 translocate 2 → H+ + 2 phosphate + 2 GDP + KLMA 50482 translocate 3  (cytoplasm)

13819. Biding of KLMA_50482-SRPC-SRC to the translocator SEC61C alternative SRCPC and SRC dissociation
   2 H2O + 2 GTP + KLMA 50482 translocate 2 → H+ + 2 phosphate + 2 GDP + KLMA 50482 translocate 3  (cytoplasm)

13820. KLMA_50488 folding into c
   KLMA 50488 peptide → KLMA 50488 folding  (cytoplasm)

13821. KLMA_50488 Misfolding
   KLMA 50488 folding → KLMA 50488 misfolding  (cytoplasm)

13822. KLMA_50488 Misfolding
   KLMA 50488 misfolding → KLMA 50488 subunit  (cytoplasm)

13823. r_KLMA_50488_subunit_degradation
   689 ATP + 689 H2O + KLMA 50488 subunit → 689 H+ + 689 ADP + 689 phosphate + 32 L-glycine + 38 L-serine + 32 L-glutamate + 14 L-glutamine + 37 L-aspartate + 43 L-alanine + 38 L-asparagine + 21 L-arginine + 23 L-threonine + 5 L-cysteine + 4 L-tryptophan + 12 L-methionine + 48 L-leucine + 41 L-valine + 33 L-isoleucine + 36 L-lysine + 22 L-proline + 6 L-histidine + 24 L-phenylalanine + 22 L-tyrosine  (cytoplasm)

13824. KLMA_50492 folding into c
   KLMA 50492 peptide → KLMA 50492 folding  (cytoplasm)

13825. KLMA_50492 Misfolding
   KLMA 50492 folding → KLMA 50492 misfolding  (cytoplasm)

13826. KLMA_50492 Misfolding
   KLMA 50492 misfolding → KLMA 50492 subunit  (cytoplasm)

13827. r_KLMA_50492_subunit_degradation
   700 ATP + 700 H2O + KLMA 50492 subunit → 700 H+ + 700 ADP + 700 phosphate + 24 L-glycine + 55 L-serine + 41 L-glutamate + 23 L-glutamine + 37 L-aspartate + 21 L-alanine + 26 L-asparagine + 26 L-arginine + 22 L-threonine + 3 L-cysteine + 11 L-tryptophan + 10 L-methionine + 56 L-leucine + 35 L-valine + 34 L-isoleucine + 34 L-lysine + 28 L-proline + 14 L-histidine + 18 L-phenylalanine + 22 L-tyrosine  (cytoplasm)

13828. KLMA_50503 folding into c
   KLMA 50503 peptide → KLMA 50503 folding  (cytoplasm)

13829. KLMA_50503 Misfolding
   KLMA 50503 folding → KLMA 50503 misfolding  (cytoplasm)

13830. KLMA_50503 Misfolding
   KLMA 50503 misfolding → KLMA 50503 subunit  (cytoplasm)

13831. r_KLMA_50503_subunit_degradation
   473 ATP + 473 H2O + KLMA 50503 subunit → 473 H+ + 473 ADP + 473 phosphate + 29 L-glycine + 26 L-serine + 24 L-glutamate + 9 L-glutamine + 23 L-aspartate + 29 L-alanine + 15 L-asparagine + 12 L-arginine + 14 L-threonine + 9 L-cysteine + 2 L-tryptophan + 5 L-methionine + 33 L-leucine + 32 L-valine + 28 L-isoleucine + 31 L-lysine + 21 L-proline + 6 L-histidine + 11 L-phenylalanine + 6 L-tyrosine  (cytoplasm)

13832. KLMA_50506 signal peptide recognition
   KLMA 50506 peptide → KLMA 50506 translocate 1  (cytoplasm)

13833. KLMA_50506 signal peptide recognition
   KLMA 50506 translocate 1 → KLMA 50506 translocate 2  (cytoplasm)

13834. Biding of KLMA_50506-SRPC-SRC to the translocator SEC61C SRCPC and SRC dissociation
   2 H2O + 2 GTP + KLMA 50506 translocate 2 → H+ + 2 phosphate + 2 GDP + KLMA 50506 translocate 3  (cytoplasm)

13835. Biding of KLMA_50506-SRPC-SRC to the translocator SEC61C alternative SRCPC and SRC dissociation
   2 H2O + 2 GTP + KLMA 50506 translocate 2 → H+ + 2 phosphate + 2 GDP + KLMA 50506 translocate 3  (cytoplasm)

13836. KLMA_50507_Post_translation_PSTA_sec_RAC_complex
   KLMA 50507 peptide → KLMA 50507 translocate 1  (cytoplasm)

13837. KLMA_50507_Post_translation_PSTA_sec_Ssa1_Ydj1_Snl1_complex
   ATP + H2O + KLMA 50507 translocate 1 → H+ + ADP + phosphate + KLMA 50507 translocate 2  (cytoplasm)

13838. KLMA_50507_Post_translation_PSTA_sec_SEC61SEC63C_complex
   KLMA 50507 translocate 2 → KLMA 50507 translocate 3  (cytoplasm)

13839. KLMA_50519 folding into c
   KLMA 50519 peptide → KLMA 50519 folding  (cytoplasm)

13840. KLMA_50519 Misfolding
   KLMA 50519 folding → KLMA 50519 misfolding  (cytoplasm)

13841. KLMA_50519 Misfolding
   KLMA 50519 misfolding → KLMA 50519 subunit  (cytoplasm)

13842. r_KLMA_50519_subunit_degradation
   382 ATP + 382 H2O + KLMA 50519 subunit → 382 H+ + 382 ADP + 382 phosphate + 15 L-glycine + 19 L-serine + 20 L-glutamate + 9 L-glutamine + 16 L-aspartate + 19 L-alanine + 16 L-asparagine + 9 L-arginine + 15 L-threonine + 7 L-cysteine + 3 L-tryptophan + 6 L-methionine + 26 L-leucine + 26 L-valine + 17 L-isoleucine + 21 L-lysine + 16 L-proline + 6 L-histidine + 14 L-phenylalanine + 15 L-tyrosine  (cytoplasm)

13843. KLMA_50533 folding into c
   KLMA 50533 peptide → KLMA 50533 folding  (cytoplasm)

13844. KLMA_50533 Misfolding
   KLMA 50533 folding → KLMA 50533 misfolding  (cytoplasm)

13845. KLMA_50533 Misfolding
   KLMA 50533 misfolding → KLMA 50533 subunit  (cytoplasm)

13846. r_KLMA_50533_subunit_degradation
   889 ATP + 889 H2O + KLMA 50533 subunit → 889 H+ + 889 ADP + 889 phosphate + 62 L-glycine + 46 L-serine + 44 L-glutamate + 17 L-glutamine + 38 L-aspartate + 57 L-alanine + 17 L-asparagine + 31 L-arginine + 37 L-threonine + 8 L-cysteine + 13 L-tryptophan + 9 L-methionine + 51 L-leucine + 66 L-valine + 38 L-isoleucine + 37 L-lysine + 39 L-proline + 23 L-histidine + 24 L-phenylalanine + 28 L-tyrosine  (cytoplasm)

13847. KLMA_50536 folding into c
   KLMA 50536 peptide → KLMA 50536 folding  (cytoplasm)

13848. KLMA_50536 Misfolding
   KLMA 50536 folding → KLMA 50536 misfolding  (cytoplasm)

13849. KLMA_50536 Misfolding
   KLMA 50536 misfolding → KLMA 50536 subunit  (cytoplasm)

13850. r_KLMA_50536_subunit_degradation
   457 ATP + 457 H2O + KLMA 50536 subunit → 457 H+ + 457 ADP + 457 phosphate + 14 L-glycine + 30 L-serine + 31 L-glutamate + 10 L-glutamine + 31 L-aspartate + 10 L-alanine + 22 L-asparagine + 17 L-arginine + 21 L-threonine + 4 L-cysteine + 3 L-tryptophan + 9 L-methionine + 40 L-leucine + 13 L-valine + 22 L-isoleucine + 25 L-lysine + 14 L-proline + 6 L-histidine + 16 L-phenylalanine + 15 L-tyrosine  (cytoplasm)

13851. KLMA_50550_Post_translation_PSTA_sec_RAC_complex
   KLMA 50550 peptide → KLMA 50550 translocate 1  (cytoplasm)

13852. KLMA_50550_Post_translation_PSTA_sec_Ssa1_Ydj1_Snl1_complex
   ATP + H2O + KLMA 50550 translocate 1 → H+ + ADP + phosphate + KLMA 50550 translocate 2  (cytoplasm)

13853. KLMA_50550_Post_translation_PSTA_sec_SEC61SEC63C_complex
   KLMA 50550 translocate 2 → KLMA 50550 translocate 3  (cytoplasm)

13854. KLMA_50565 folding into c
   KLMA 50565 peptide → KLMA 50565 folding  (cytoplasm)

13855. KLMA_50565 Misfolding
   KLMA 50565 folding → KLMA 50565 misfolding  (cytoplasm)

13856. KLMA_50565 Misfolding
   KLMA 50565 misfolding → KLMA 50565 subunit  (cytoplasm)

13857. r_KLMA_50565_subunit_degradation
   192 ATP + 192 H2O + KLMA 50565 subunit → 192 H+ + 192 ADP + 192 phosphate + 12 L-glycine + 12 L-serine + 8 L-glutamate + 6 L-glutamine + 8 L-aspartate + 10 L-alanine + 8 L-asparagine + 4 L-arginine + 11 L-threonine + 7 L-cysteine + L-tryptophan + 5 L-methionine + 7 L-leucine + 9 L-valine + 15 L-isoleucine + 8 L-lysine + 7 L-proline + 2 L-histidine + 5 L-phenylalanine + 4 L-tyrosine  (cytoplasm)

13858. KLMA_50573 signal peptide recognition
   KLMA 50573 peptide → KLMA 50573 translocate 1  (cytoplasm)

13859. KLMA_50573 signal peptide recognition
   KLMA 50573 translocate 1 → KLMA 50573 translocate 2  (cytoplasm)

13860. Biding of KLMA_50573-SRPC-SRC to the translocator SEC61C SRCPC and SRC dissociation
   2 H2O + 2 GTP + KLMA 50573 translocate 2 → H+ + 2 phosphate + 2 GDP + KLMA 50573 translocate 3  (cytoplasm)

13861. Biding of KLMA_50573-SRPC-SRC to the translocator SEC61C alternative SRCPC and SRC dissociation
   2 H2O + 2 GTP + KLMA 50573 translocate 2 → H+ + 2 phosphate + 2 GDP + KLMA 50573 translocate 3  (cytoplasm)

13862. KLMA_50575 folding into c
   KLMA 50575 peptide → KLMA 50575 folding  (cytoplasm)

13863. KLMA_50575 Misfolding
   KLMA 50575 folding → KLMA 50575 misfolding  (cytoplasm)

13864. KLMA_50575 Misfolding
   KLMA 50575 misfolding → KLMA 50575 subunit  (cytoplasm)

13865. r_KLMA_50575_subunit_degradation
   1125 ATP + 1125 H2O + KLMA 50575 subunit → 1125 H+ + 1125 ADP + 1125 phosphate + 34 L-glycine + 79 L-serine + 60 L-glutamate + 30 L-glutamine + 57 L-aspartate + 35 L-alanine + 45 L-asparagine + 33 L-arginine + 50 L-threonine + 9 L-cysteine + 9 L-tryptophan + 17 L-methionine + 101 L-leucine + 43 L-valine + 70 L-isoleucine + 68 L-lysine + 36 L-proline + 18 L-histidine + 44 L-phenylalanine + 29 L-tyrosine  (cytoplasm)

13866. KLMA_50578_Post_translation_PSTA_sec_RAC_complex
   KLMA 50578 peptide → KLMA 50578 translocate 1  (cytoplasm)

13867. KLMA_50578_Post_translation_PSTA_sec_Ssa1_Ydj1_Snl1_complex
   ATP + H2O + KLMA 50578 translocate 1 → H+ + ADP + phosphate + KLMA 50578 translocate 2  (cytoplasm)

13868. KLMA_50578_Post_translation_PSTA_sec_SEC61SEC63C_complex
   KLMA 50578 translocate 2 → KLMA 50578 translocate 3  (cytoplasm)

13869. KLMA_50592 folding into c
   KLMA 50592 peptide → KLMA 50592 folding  (cytoplasm)

13870. KLMA_50592 Misfolding
   KLMA 50592 folding → KLMA 50592 misfolding  (cytoplasm)

13871. KLMA_50592 Misfolding
   KLMA 50592 misfolding → KLMA 50592 subunit  (cytoplasm)

13872. r_KLMA_50592_subunit_degradation
   796 ATP + 796 H2O + KLMA 50592 subunit → 796 H+ + 796 ADP + 796 phosphate + 44 L-glycine + 38 L-serine + 50 L-glutamate + 21 L-glutamine + 36 L-aspartate + 70 L-alanine + 22 L-asparagine + 28 L-arginine + 49 L-threonine + 2 L-cysteine + L-tryptophan + 9 L-methionine + 47 L-leucine + 53 L-valine + 35 L-isoleucine + 46 L-lysine + 21 L-proline + 6 L-histidine + 27 L-phenylalanine + 9 L-tyrosine  (cytoplasm)

13873. sec_RAC_complex_formation
   KLMA 50592 folding + KLMA 30546 folding + KLMA 80181 folding → sec RAC complex  (cytoplasm)

13874. KLMA_50597 signal peptide recognition
   KLMA 50597 peptide → KLMA 50597 translocate 1  (cytoplasm)

13875. KLMA_50597 signal peptide recognition
   KLMA 50597 translocate 1 → KLMA 50597 translocate 2  (cytoplasm)

13876. Biding of KLMA_50597-SRPC-SRC to the translocator SEC61C SRCPC and SRC dissociation
   2 H2O + 2 GTP + KLMA 50597 translocate 2 → H+ + 2 phosphate + 2 GDP + KLMA 50597 translocate 3  (cytoplasm)

13877. Biding of KLMA_50597-SRPC-SRC to the translocator SEC61C alternative SRCPC and SRC dissociation
   2 H2O + 2 GTP + KLMA 50597 translocate 2 → H+ + 2 phosphate + 2 GDP + KLMA 50597 translocate 3  (cytoplasm)

13878. KLMA_50608 folding into c
   KLMA 50608 peptide → KLMA 50608 folding  (cytoplasm)

13879. KLMA_50608 Misfolding
   KLMA 50608 folding → KLMA 50608 misfolding  (cytoplasm)

13880. KLMA_50608 Misfolding
   KLMA 50608 misfolding → KLMA 50608 subunit  (cytoplasm)

13881. r_KLMA_50608_subunit_degradation
   404 ATP + 404 H2O + KLMA 50608 subunit → 404 H+ + 404 ADP + 404 phosphate + 27 L-glycine + 17 L-serine + 15 L-glutamate + 9 L-glutamine + 25 L-aspartate + 18 L-alanine + 12 L-asparagine + 10 L-arginine + 26 L-threonine + 5 L-cysteine + 2 L-tryptophan + 5 L-methionine + 37 L-leucine + 18 L-valine + 15 L-isoleucine + 24 L-lysine + 14 L-proline + 6 L-histidine + 17 L-phenylalanine + 10 L-tyrosine  (cytoplasm)

13882. KLMA_50609 signal peptide recognition
   KLMA 50609 peptide → KLMA 50609 translocate 1  (cytoplasm)

13883. KLMA_50609 signal peptide recognition
   KLMA 50609 translocate 1 → KLMA 50609 translocate 2  (cytoplasm)

13884. Biding of KLMA_50609-SRPC-SRC to the translocator SEC61C SRCPC and SRC dissociation
   2 H2O + 2 GTP + KLMA 50609 translocate 2 → H+ + 2 phosphate + 2 GDP + KLMA 50609 translocate 3  (cytoplasm)

13885. Biding of KLMA_50609-SRPC-SRC to the translocator SEC61C alternative SRCPC and SRC dissociation
   2 H2O + 2 GTP + KLMA 50609 translocate 2 → H+ + 2 phosphate + 2 GDP + KLMA 50609 translocate 3  (cytoplasm)

13886. KLMA_50610 folding into c
   KLMA 50610 peptide → KLMA 50610 folding  (cytoplasm)

13887. KLMA_50610 Misfolding
   KLMA 50610 folding → KLMA 50610 misfolding  (cytoplasm)

13888. KLMA_50610 Misfolding
   KLMA 50610 misfolding → KLMA 50610 subunit  (cytoplasm)

13889. r_KLMA_50610_subunit_degradation
   564 ATP + 564 H2O + KLMA 50610 subunit → 564 H+ + 564 ADP + 564 phosphate + 41 L-glycine + 22 L-serine + 31 L-glutamate + 9 L-glutamine + 26 L-aspartate + 17 L-alanine + 21 L-asparagine + 21 L-arginine + 27 L-threonine + 2 L-cysteine + 5 L-tryptophan + 6 L-methionine + 45 L-leucine + 37 L-valine + 27 L-isoleucine + 34 L-lysine + 18 L-proline + 9 L-histidine + 18 L-phenylalanine + 19 L-tyrosine  (cytoplasm)

13890. KLMA_50613 folding into c
   KLMA 50613 peptide → KLMA 50613 folding  (cytoplasm)

13891. KLMA_50613 Misfolding
   KLMA 50613 folding → KLMA 50613 misfolding  (cytoplasm)

13892. KLMA_50613 Misfolding
   KLMA 50613 misfolding → KLMA 50613 subunit  (cytoplasm)

13893. r_KLMA_50613_subunit_degradation
   650 ATP + 650 H2O + KLMA 50613 subunit → 650 H+ + 650 ADP + 650 phosphate + 26 L-glycine + 50 L-serine + 30 L-glutamate + 15 L-glutamine + 29 L-aspartate + 26 L-alanine + 31 L-asparagine + 14 L-arginine + 31 L-threonine + 17 L-cysteine + 4 L-tryptophan + 6 L-methionine + 46 L-leucine + 28 L-valine + 43 L-isoleucine + 34 L-lysine + 15 L-proline + 15 L-histidine + 23 L-phenylalanine + 18 L-tyrosine  (cytoplasm)

13894. KLMA_50619 folding into c
   KLMA 50619 peptide → KLMA 50619 folding  (cytoplasm)

13895. KLMA_50619 Misfolding
   KLMA 50619 folding → KLMA 50619 misfolding  (cytoplasm)

13896. KLMA_50619 Misfolding
   KLMA 50619 misfolding → KLMA 50619 subunit  (cytoplasm)

13897. r_KLMA_50619_subunit_degradation
   521 ATP + 521 H2O + KLMA 50619 subunit → 521 H+ + 521 ADP + 521 phosphate + 18 L-glycine + 24 L-serine + 18 L-glutamate + 67 L-glutamine + 17 L-aspartate + 28 L-alanine + 33 L-asparagine + 18 L-arginine + 17 L-threonine + 6 L-tryptophan + 14 L-methionine + 28 L-leucine + 25 L-valine + 21 L-isoleucine + 11 L-lysine + 13 L-proline + 16 L-histidine + 18 L-phenylalanine + 10 L-tyrosine  (cytoplasm)

13898. KLMA_50625_Post_translation_PSTA_sec_RAC_complex
   KLMA 50625 peptide → KLMA 50625 translocate 1  (cytoplasm)

13899. KLMA_50625_Post_translation_PSTA_sec_Ssa1_Ydj1_Snl1_complex
   ATP + H2O + KLMA 50625 translocate 1 → H+ + ADP + phosphate + KLMA 50625 translocate 2  (cytoplasm)

13900. KLMA_50625_Post_translation_PSTA_sec_SEC61SEC63C_complex
   KLMA 50625 translocate 2 → KLMA 50625 translocate 3  (cytoplasm)

13901. KLMA_50631 folding into c
   KLMA 50631 peptide → KLMA 50631 folding  (cytoplasm)

13902. KLMA_50631 Misfolding
   KLMA 50631 folding → KLMA 50631 misfolding  (cytoplasm)

13903. KLMA_50631 Misfolding
   KLMA 50631 misfolding → KLMA 50631 subunit  (cytoplasm)

13904. r_KLMA_50631_subunit_degradation
   646 ATP + 646 H2O + KLMA 50631 subunit → 646 H+ + 646 ADP + 646 phosphate + 33 L-glycine + 28 L-serine + 41 L-glutamate + 14 L-glutamine + 28 L-aspartate + 26 L-alanine + 25 L-asparagine + 22 L-arginine + 20 L-threonine + 3 L-cysteine + 5 L-tryptophan + 11 L-methionine + 48 L-leucine + 33 L-valine + 30 L-isoleucine + 44 L-lysine + 30 L-proline + 8 L-histidine + 28 L-phenylalanine + 21 L-tyrosine  (cytoplasm)

13905. KLMA_50635 folding into c
   KLMA 50635 peptide → KLMA 50635 folding  (cytoplasm)

13906. KLMA_50635 Misfolding
   KLMA 50635 folding → KLMA 50635 misfolding  (cytoplasm)

13907. KLMA_50635 Misfolding
   KLMA 50635 misfolding → KLMA 50635 subunit  (cytoplasm)

13908. r_KLMA_50635_subunit_degradation
   634 ATP + 634 H2O + KLMA 50635 subunit → 634 H+ + 634 ADP + 634 phosphate + 34 L-glycine + 28 L-serine + 25 L-glutamate + 16 L-glutamine + 27 L-aspartate + 36 L-alanine + 25 L-asparagine + 14 L-arginine + 24 L-threonine + 12 L-cysteine + 5 L-tryptophan + 21 L-methionine + 48 L-leucine + 27 L-valine + 41 L-isoleucine + 32 L-lysine + 21 L-proline + 14 L-histidine + 22 L-phenylalanine + 17 L-tyrosine  (cytoplasm)

13909. KLMA_50636 folding into c
   KLMA 50636 peptide → KLMA 50636 folding  (cytoplasm)

13910. KLMA_50636 Misfolding
   KLMA 50636 folding → KLMA 50636 misfolding  (cytoplasm)

13911. KLMA_50636 Misfolding
   KLMA 50636 misfolding → KLMA 50636 subunit  (cytoplasm)

13912. r_KLMA_50636_subunit_degradation
   296 ATP + 296 H2O + KLMA 50636 subunit → 296 H+ + 296 ADP + 296 phosphate + 18 L-glycine + 12 L-serine + 14 L-glutamate + 5 L-glutamine + 16 L-aspartate + 8 L-alanine + 8 L-asparagine + 7 L-arginine + 23 L-threonine + 4 L-cysteine + 2 L-tryptophan + 6 L-methionine + 26 L-leucine + 15 L-valine + 17 L-isoleucine + 16 L-lysine + 11 L-proline + 6 L-histidine + 11 L-phenylalanine + 4 L-tyrosine  (cytoplasm)

13913. KLMA_50637 signal peptide recognition
   KLMA 50637 peptide → KLMA 50637 translocate 1  (cytoplasm)

13914. KLMA_50637 signal peptide recognition
   KLMA 50637 translocate 1 → KLMA 50637 translocate 2  (cytoplasm)

13915. Biding of KLMA_50637-SRPC-SRC to the translocator SEC61C SRCPC and SRC dissociation
   2 H2O + 2 GTP + KLMA 50637 translocate 2 → H+ + 2 phosphate + 2 GDP + KLMA 50637 translocate 3  (cytoplasm)

13916. Biding of KLMA_50637-SRPC-SRC to the translocator SEC61C alternative SRCPC and SRC dissociation
   2 H2O + 2 GTP + KLMA 50637 translocate 2 → H+ + 2 phosphate + 2 GDP + KLMA 50637 translocate 3  (cytoplasm)

13917. KLMA_60002_Post_translation_PSTA_sec_RAC_complex
   KLMA 60002 peptide → KLMA 60002 translocate 1  (cytoplasm)

13918. KLMA_60002_Post_translation_PSTA_sec_Ssa1_Ydj1_Snl1_complex
   ATP + H2O + KLMA 60002 translocate 1 → H+ + ADP + phosphate + KLMA 60002 translocate 2  (cytoplasm)

13919. KLMA_60002_Post_translation_PSTA_sec_SEC61SEC63C_complex
   KLMA 60002 translocate 2 → KLMA 60002 translocate 3  (cytoplasm)

13920. KLMA_60006 folding into c
   KLMA 60006 peptide → KLMA 60006 folding  (cytoplasm)

13921. KLMA_60006 Misfolding
   KLMA 60006 folding → KLMA 60006 misfolding  (cytoplasm)

13922. KLMA_60006 Misfolding
   KLMA 60006 misfolding → KLMA 60006 subunit  (cytoplasm)

13923. r_KLMA_60006_subunit_degradation
   731 ATP + 731 H2O + KLMA 60006 subunit → 731 H+ + 731 ADP + 731 phosphate + 40 L-glycine + 30 L-serine + 44 L-glutamate + 18 L-glutamine + 44 L-aspartate + 28 L-alanine + 22 L-asparagine + 26 L-arginine + 33 L-threonine + 3 L-cysteine + 12 L-tryptophan + 15 L-methionine + 51 L-leucine + 25 L-valine + 32 L-isoleucine + 36 L-lysine + 36 L-proline + 10 L-histidine + 33 L-phenylalanine + 26 L-tyrosine  (cytoplasm)

13924. KLMA_60009 signal peptide recognition
   KLMA 60009 peptide → KLMA 60009 translocate 1  (cytoplasm)

13925. KLMA_60009 signal peptide recognition
   KLMA 60009 translocate 1 → KLMA 60009 translocate 2  (cytoplasm)

13926. Biding of KLMA_60009-SRPC-SRC to the translocator SEC61C SRCPC and SRC dissociation
   2 H2O + 2 GTP + KLMA 60009 translocate 2 → H+ + 2 phosphate + 2 GDP + KLMA 60009 translocate 3  (cytoplasm)

13927. Biding of KLMA_60009-SRPC-SRC to the translocator SEC61C alternative SRCPC and SRC dissociation
   2 H2O + 2 GTP + KLMA 60009 translocate 2 → H+ + 2 phosphate + 2 GDP + KLMA 60009 translocate 3  (cytoplasm)

13928. KLMA_60019 folding into c
   KLMA 60019 peptide → KLMA 60019 folding  (cytoplasm)

13929. KLMA_60019 Misfolding
   KLMA 60019 folding → KLMA 60019 misfolding  (cytoplasm)

13930. KLMA_60019 Misfolding
   KLMA 60019 misfolding → KLMA 60019 subunit  (cytoplasm)

13931. r_KLMA_60019_subunit_degradation
   352 ATP + 352 H2O + KLMA 60019 subunit → 352 H+ + 352 ADP + 352 phosphate + 20 L-glycine + 14 L-serine + 23 L-glutamate + 15 L-glutamine + 15 L-aspartate + 15 L-alanine + 6 L-asparagine + 20 L-arginine + 16 L-threonine + 3 L-cysteine + 5 L-tryptophan + 4 L-methionine + 21 L-leucine + 19 L-valine + 18 L-isoleucine + 11 L-lysine + 16 L-proline + 13 L-histidine + 9 L-phenylalanine + 9 L-tyrosine  (cytoplasm)

13932. KLMA_60024 folding into c
   KLMA 60024 peptide → KLMA 60024 folding  (cytoplasm)

13933. KLMA_60024 Misfolding
   KLMA 60024 folding → KLMA 60024 misfolding  (cytoplasm)

13934. KLMA_60024 Misfolding
   KLMA 60024 misfolding → KLMA 60024 subunit  (cytoplasm)

13935. r_KLMA_60024_subunit_degradation
   306 ATP + 306 H2O + KLMA 60024 subunit → 306 H+ + 306 ADP + 306 phosphate + 18 L-glycine + 12 L-serine + 14 L-glutamate + 7 L-glutamine + 19 L-aspartate + 19 L-alanine + 7 L-asparagine + 5 L-arginine + 7 L-threonine + 6 L-cysteine + 2 L-tryptophan + 13 L-methionine + 18 L-leucine + 23 L-valine + 12 L-isoleucine + 20 L-lysine + 14 L-proline + 6 L-histidine + 12 L-phenylalanine + 3 L-tyrosine  (cytoplasm)

13936. KLMA_60029 folding into c
   KLMA 60029 peptide → KLMA 60029 folding  (cytoplasm)

13937. KLMA_60029 Misfolding
   KLMA 60029 folding → KLMA 60029 misfolding  (cytoplasm)

13938. KLMA_60029 Misfolding
   KLMA 60029 misfolding → KLMA 60029 subunit  (cytoplasm)

13939. r_KLMA_60029_subunit_degradation
   604 ATP + 604 H2O + KLMA 60029 subunit → 604 H+ + 604 ADP + 604 phosphate + 24 L-glycine + 29 L-serine + 37 L-glutamate + 15 L-glutamine + 25 L-aspartate + 22 L-alanine + 26 L-asparagine + 23 L-arginine + 22 L-threonine + 16 L-cysteine + 8 L-tryptophan + 14 L-methionine + 46 L-leucine + 31 L-valine + 33 L-isoleucine + 36 L-lysine + 16 L-proline + 10 L-histidine + 19 L-phenylalanine + 14 L-tyrosine  (cytoplasm)

13940. KLMA_60032 folding into c
   KLMA 60032 peptide → KLMA 60032 folding  (cytoplasm)

13941. KLMA_60032 Misfolding
   KLMA 60032 folding → KLMA 60032 misfolding  (cytoplasm)

13942. KLMA_60032 Misfolding
   KLMA 60032 misfolding → KLMA 60032 subunit  (cytoplasm)